Amino sugar and nucleotide sugar metabolism - Lactobacillus helveticus KLDS1.8701
KEGG pathway lhd00520
Organism: Lactobacillus helveticus KLDS1.8701 (Prokaryotes > Bacteria > Bacilli > Lactobacillus)
Genes are placed on KEGG's reference pathway by orthology. The organism may not use every step.
Class: Metabolism > Glycan biosynthesis and metabolism

[UDP-MurNAc biosynthesis, Fru-6P => UDP-MurNAc (module M00995, complete in this genome)]
1. D-Fructose 6-phosphate => D-Glucosamine 6-phosphate. L-Glutamine + D-Fructose 6-phosphate <=> L-Glutamate + D-Glucosamine 6-phosphate (R00768, EC 2.6.1.16). Catalysed by glutamine---fructose-6-phosphate transaminase (isomerizing): HUO_09660.
2. D-Glucosamine 6-phosphate <=> alpha-D-Glucosamine 1-phosphate. alpha-D-Glucosamine 1-phosphate <=> D-Glucosamine 6-phosphate (R02060, EC 5.4.2.10). Catalysed by phosphoglucosamine mutase: HUO_08405.
3. alpha-D-Glucosamine 1-phosphate => N-Acetyl-alpha-D-glucosamine 1-phosphate. Acetyl-CoA + alpha-D-Glucosamine 1-phosphate <=> CoA + N-Acetyl-alpha-D-glucosamine 1-phosphate (R05332, EC 2.3.1.157). Catalysed by bifunctional UDP-N-acetylglucosamine pyrophosphorylase / glucosamine-1-phosphate N-acetyltransferase: HUO_02090.
4. N-Acetyl-alpha-D-glucosamine 1-phosphate => UDP-N-acetyl-alpha-D-glucosamine. UTP + N-Acetyl-alpha-D-glucosamine 1-phosphate <=> Diphosphate + UDP-N-acetyl-alpha-D-glucosamine (R00416, EC 2.7.7.23). Catalysed by bifunctional UDP-N-acetylglucosamine pyrophosphorylase / glucosamine-1-phosphate N-acetyltransferase: HUO_02090.
5. UDP-N-acetyl-alpha-D-glucosamine => UDP-N-acetyl-3-(1-carboxyvinyl)-D-glucosamine. Phosphoenolpyruvate + UDP-N-acetyl-alpha-D-glucosamine <=> UDP-N-acetyl-3-(1-carboxyvinyl)-D-glucosamine + Orthophosphate (R00660, EC 2.5.1.7). Catalysed by UDP-N-acetylglucosamine 1-carboxyvinyltransferase: HUO_02155.
6. UDP-N-acetyl-3-(1-carboxyvinyl)-D-glucosamine => UDP-N-acetylmuramate. UDP-N-acetylmuramate + NAD+ <=> UDP-N-acetyl-3-(1-carboxyvinyl)-D-glucosamine + NADH + H+ (R03191, EC 1.3.1.98). Catalysed by UDP-N-acetylmuramate dehydrogenase: murB (HUO_08440). Alternatively: UDP-N-acetylmuramate + NADP+ <=> UDP-N-acetyl-3-(1-carboxyvinyl)-D-glucosamine + NADPH + H+ (R03192, EC 1.3.1.98). Catalysed by UDP-N-acetylmuramate dehydrogenase: murB.

[UDP-Gal biosynthesis, Gal => UDP-Gal (module M00554, complete in this genome)]
1. alpha-D-Galactose => alpha-D-Galactose 1-phosphate. ATP + alpha-D-Galactose <=> ADP + alpha-D-Galactose 1-phosphate (R01092, EC 2.7.1.6). Catalysed by galactokinase: HUO_04530.
2. alpha-D-Galactose 1-phosphate <=> UDP-alpha-D-galactose. UDP-glucose + alpha-D-Galactose 1-phosphate <=> D-Glucose 1-phosphate + UDP-alpha-D-galactose (R00955, EC 2.7.7.12). Catalysed by UDPglucose--hexose-1-phosphate uridylyltransferase: HUO_04535.

[UDP-Glc biosynthesis, Glc => UDP-Glc (module M00549, partly present)]
1. alpha-D-Glucose => alpha-D-Glucose 6-phosphate. Reaction R01786 or R02189. No gene is listed for this step.
2. alpha-D-Glucose 6-phosphate <=> D-Glucose 1-phosphate. D-Glucose 1-phosphate <=> alpha-D-Glucose 6-phosphate (R00959, EC 5.4.2.2). Catalysed by phosphoglucomutase: HUO_08625.
3. D-Glucose 1-phosphate <=> UDP-glucose. UTP + D-Glucose 1-phosphate <=> Diphosphate + UDP-glucose (R00289, EC 2.7.7.9). Catalysed by UTP--glucose-1-phosphate uridylyltransferase: HUO_08905, HUO_10025.

[Further reactions]
  D-Fructose 6-phosphate <=> D-Mannose 6-phosphate. D-Mannose 6-phosphate <=> D-Fructose 6-phosphate (R00772, EC 5.3.1.8). Catalysed by mannose-6-phosphate isomerase: HUO_08255.
  UDP-glucose <=> UDP-alpha-D-galactose (R00291, EC 5.1.3.2). Catalysed by UDP-glucose 4-epimerase: HUO_04305.
  D-Glucosamine 6-phosphate => D-Fructose 6-phosphate. D-Glucosamine 6-phosphate + H2O <=> D-Fructose 6-phosphate + Ammonia (R00765, EC 3.5.99.6). Catalysed by glucosamine-6-phosphate deaminase: HUO_00690.
  UDP-N-acetyl-alpha-D-glucosamine <=> UDP-N-acetyl-D-mannosamine (R00420, EC 5.1.3.14). Catalysed by UDP-N-acetylglucosamine 2-epimerase (non-hydrolysing): HUO_08930, HUO_10075.
  N-Acetyl-D-glucosamine 6-phosphate => D-Glucosamine 6-phosphate. N-Acetyl-D-glucosamine 6-phosphate + H2O <=> D-Glucosamine 6-phosphate + Acetate (R02059, EC 3.5.1.25). Catalysed by N-acetylglucosamine-6-phosphate deacetylase: HUO_09555.
  alpha-D-Glucose 6-phosphate <=> beta-D-Fructose 6-phosphate (R02740, EC 5.3.1.9). Catalysed by glucose-6-phosphate isomerase: pgi (HUO_08220).
  alpha-D-Glucose 6-phosphate <=> D-Fructose 6-phosphate (R13199, EC 5.3.1.9). Catalysed by glucose-6-phosphate isomerase: pgi.
  D-Mannose => D-Mannose 6-phosphate. Protein N(pi)-phospho-L-histidine + D-Mannose <=> Protein histidine + D-Mannose 6-phosphate (R02630, EC 2.7.1.191). Catalysed by mannose PTS system EIIAB component: HUO_09700; mannose PTS system EIIC component: HUO_09695; mannose PTS system EIID component: HUO_09690.
  D-Fructose => D-Fructose 6-phosphate. ATP + D-Fructose <=> ADP + D-Fructose 6-phosphate (R00760, EC 2.7.1.4). Catalysed by fructokinase: HUO_00990.

[Modules complete in this genome]
  UDP-Gal biosynthesis, Gal => UDP-Gal (M00554)
  UDP-GlcNAc biosynthesis, prokaryotes, Fru-6P => UDP-GlcNAc (M00909)
  UDP-MurNAc biosynthesis, Fru-6P => UDP-MurNAc (M00995)
